One subsystem of AGORA2 Staphylococcus epidermidis VCU081, a genome-scale metabolic model of Staphylococcus epidermidis VCU081, version 2.01: 12 reactions and 14 genes.

reaction | equation | compartment | EC | gene rule | PMID
3,4-Dihydroxy-2-butanone-4-phosphate synthase | D-ribulose 5-phosphate(2-) -> 3,4-dihydroxy-2-butanone 4-phosphate + Formate + H+ | cytosol | 4.1.99.12 | 904326.3.465_6.peg | -
riboflavin synthase | 4-(1-D-Ribitylamino)-5-aminouracil + 3,4-dihydroxy-2-butanone 4-phosphate -> 6,7-Dimethyl-8-(1-D-ribityl)lumazine + 2 H2O + phosphate | cytosol | 2.5.1.9 | 904326.3.464_8.peg | -
riboflavin synthase | 2 6,7-Dimethyl-8-(1-D-ribityl)lumazine -> 4-(1-D-Ribitylamino)-5-aminouracil + Riboflavin | cytosol | 2.5.1.9 | 904326.3.466_10.peg | -
Riboflavin Kinase | ATP + Riboflavin -> ADP + FMN + H+ | cytosol | 2.7.1.26 | 904326.3.1101_19_17.peg | -
FMN Adenylyltransferase | ATP + FMN + H+ -> FAD + Diphosphate | cytosol | 2.7.7.2 | 904326.3.1101_19_17.peg | -
diaminohydroxyphosphoribosylaminopryrimidine deaminase (25drapp) | 2,5-Diamino-6-(ribosylamino)-4-(3H)-pyrimidinone 5-phosphate + H2O + H+ -> 5-Amino-6-(5-phosphoribosylamino)uracil + Ammonium | cytosol | 3.5.4.26 | 904326.3.467_2_5.peg | -
5-amino-6-(5-phosphoribosylamino)uracil reductase | 5-Amino-6-(5-phosphoribosylamino)uracil + H+ + NADPH -> 5-Amino-6-(5-phosphoribitylamino)uracil + NADP+ | cytosol | 1.1.1.193 | 904326.3.467_2_5.peg | -
pyrimidine phosphatase | 5-Amino-6-(5-phosphoribitylamino)uracil + H2O -> 4-(1-D-Ribitylamino)-5-aminouracil + phosphate | cytosol | 3.1.3.- | 904326.3.655.peg | -
Ferroxidase | 4 Fe2+ + 4 H+ + O2 -> 4 Fe3+ + 2 H2O | cytosol | 1.16.3.1 | SEVCU081_RS10120 | -
GTP cyclohydrolase II | GTP + 3 H2O -> 2,5-Diamino-6-hydroxy-4-(5-phosphoribosylamino)-pyrimidine + Formate + 2 H+ + Diphosphate | cytosol | 3.5.4.25 | 904326.3.465_6.peg | -
diaminohydroxyphosphoribosylaminopyrimidine deaminase | 2,5-Diamino-6-hydroxy-4-(5-phosphoribosylamino)-pyrimidine + H2O + H+ -> 5-Amino-6-(5-phosphoribosylamino)uracil + Ammonium | cytosol | 3.5.4.26 | SEVCU081_RS08600 and SEVCU081_RS08600 | -
GTP diphosphokinase | ATP + GTP -> AMP + Guanosine 3-diphosphate 5-triphosphate + H+ | cytosol | 2.7.6.5 | SEVCU081_RS08440 or (SEVCU081_RS04065 or EQW00_RS06100 or EQW00_RS02425 or SEVCU081_RS01050 or yjbM) | -

Genes: 904326.3.467_2_5.peg, 904326.3.465_6.peg, SEVCU081_RS08600, SEVCU081_RS10120, 904326.3.1101_19_17.peg, SEVCU081_RS08440, SEVCU081_RS04065, EQW00_RS06100, EQW00_RS02425, SEVCU081_RS01050, yjbM, 904326.3.655.peg, 904326.3.464_8.peg, 904326.3.466_10.peg

Subsystem: Vitamin B2 metabolism